retinoate biosynthesis I in Brevundimonas naejangsanensis
Subsystem of Brevundimonas-naejangsanensis (paromita98/RECONSTRUCTION-OF-GENOME-SCALE-METABOLIC-MODEL), a genome-scale metabolic model of Brevundimonas naejangsanensis. It holds 3 reactions and 3 genes.

1. Retinol:NAD+ oxidoreductase (rxn01530_c0), EC 1.1.1.1
   NAD + Retinol <=> H+ + NADH + Retinal  (cytosol)

2. retinal:NAD+ oxidoreductase (rxn01529_c0), EC 1.2.1.36
   H2O + NAD + Retinal <=> 2 H+ + NADH + Tretin M  (cytosol)
   Genes: NZ_CP032707_1_1326563_1327969 or NZ_CP032707_1_1634255_1632834 or NZ_CP032707_1_2027295_2025856

3. retinal:NAD+ oxidoreductase (rxn11896_c0), EC 1.2.1.36
   H2O + NAD + 9-cis-Retinal <=> 2 H+ + NADH + 9-cis-Retinoic acid  (cytosol)
   Genes: NZ_CP032707_1_1326563_1327969 or NZ_CP032707_1_1634255_1632834 or NZ_CP032707_1_2027295_2025856

Genes: NZ_CP032707_1_1326563_1327969, NZ_CP032707_1_1634255_1632834, NZ_CP032707_1_2027295_2025856